Tyrosine metabolism in Gardnerella vaginalis 75712
Subsystem of 698951.3 (emmamglass/bacterialvaginosis_interactions), a genome-scale metabolic model of Gardnerella vaginalis 75712. It holds 5 reactions and 5 genes.
The model file names no subsystems; reactions are grouped by the subsystem or pathway that their identifiers have in BiGG, VMH, KEGG or MetaCyc, so a group may be only a fragment of its pathway.
Gene identifiers with a prefix, such as gvg:HMPREF0421_20841, appear to be sequence matches in KEGG and can belong to other species.

1. 3,4-Dihydroxyphenylglycolaldehyde Reductase, EC 1.1.1.1
   3,4-Dihydroxymandelaldehyde + NADH + H+ ⇌ 3,4-Dihydroxyphenylethyleneglycol + NAD  (cytosol)
   Genes: gvg:HMPREF0421_20841 or gvh:HMPREF9231_0240

2. 3-(4-Hydroxyphenyl)pyruvate keto-enol-isomerase, EC 5.3.2.1
   p-hydroxyphenylpyruvate → 4-Hydroxy-enol-phenylpyruvate  (cytosol)
   Genes: nop:Nos7524_1812

3. 3,4-Dihydroxy-L-Phenylalanine:Oxygen 4,5-Oxidoreductase (Recyclizing), EC 1.13.11.-, 1.13.11.29
   L-Dopa + O2 → 4-(L-Alanin-3-yl)-2-hydroxy-cis,cis-muconate 6-semialdehyde + H+  (cytosol)
   Genes: mtv:RVBD_0781

4. 5-Oxopent-3-ene-1,2,5-tricarboxylate carboxy-lyase, EC 4.1.1.68
   5-Carboxy-2-oxohept-3-enedioate + H+ → 2-Hydroxyhepta-2,4-dienedioate + CO2  (cytosol)
   Genes: aad:TC41_0457

5. rxn02885, EC 5.3.2.M1, 5.3.3.-
   2-Oxohept-3-enedioate ⇌ 2-Hydroxyhepta-2,4-dienedioate  (cytosol)
   Genes: aad:TC41_0457